AGORA2 Pseudomonas aeruginosa 2192: Transport, periplasmatic (part 2 of 2)
Organism: Pseudomonas aeruginosa 2192
339 reactions.
Reactions are grouped by the subsystem they have in other AGORA2 strains.

171. Gly-Cys ABC transporter, periplasmatic
   ATP [cytoplasm] + Gly-Cys [periplasm] + Water [cytoplasm] → ADP [cytoplasm] + Gly-Cys [cytoplasm] + proton [cytoplasm] + hydrogenphosphate [cytoplasm]

172. Glycerol diffusion extracellular to periplasm
   Glycerol [extracellular] ⇌ Glycerol [periplasm]

173. Glycerol Transport via Channel, periplasmatic
   Glycerol [cytoplasm] ⇌ Glycerol [periplasm]

174. Glycyl-L-glutamine diffusion extracellular to periplasm
   Glycyl-L-glutamine [extracellular] ⇌ Glycyl-L-glutamine [periplasm]

175. Glycyl-L-glutamine transport via ABC system, periplasmatic
   ATP [cytoplasm] + Glycyl-L-glutamine [periplasm] + Water [cytoplasm] → ADP [cytoplasm] + Glycyl-L-glutamine [cytoplasm] + proton [cytoplasm] + hydrogenphosphate [cytoplasm]

176. Glycyl-L-glutamate diffusion extracellular to periplasm
   Glycyl-L-glutamate [extracellular] ⇌ Glycyl-L-glutamate [periplasm]

177. Glycyl-L-glutamate transport via ABC system, periplasmatic
   ATP [cytoplasm] + Glycyl-L-glutamate [periplasm] + Water [cytoplasm] → ADP [cytoplasm] + Glycyl-L-glutamate [cytoplasm] + proton [cytoplasm] + hydrogenphosphate [cytoplasm]

178. Glycylleucine diffusion extracellular to periplasm
   Glycylleucine [extracellular] ⇌ Glycylleucine [periplasm]

179. Transport of Glycylleucine by the Apical Pept1 Amino Acid Transporters, periplasmatic
   Glycylleucine [periplasm] + proton [periplasm] → Glycylleucine [cytoplasm] + proton [cytoplasm]

180. Glycyl-L-methionine diffusion extracellular to periplasm
   Glycyl-L-methionine [extracellular] ⇌ Glycyl-L-methionine [periplasm]

181. Glycyl-L-methionine transport via ABC system, periplasmatic
   ATP [cytoplasm] + Glycyl-L-methionine [periplasm] + Water [cytoplasm] → ADP [cytoplasm] + Glycyl-L-methionine [cytoplasm] + proton [cytoplasm] + hydrogenphosphate [cytoplasm]

182. Glycylphenylalanine diffusion extracellular to periplasm
   Glycylphenylalanine [extracellular] ⇌ Glycylphenylalanine [periplasm]

183. Glycyl-L-phenylalanine transport via ABC system, periplasmatic
   ATP [cytoplasm] + Glycylphenylalanine [periplasm] + Water [cytoplasm] → ADP [cytoplasm] + Glycylphenylalanine [cytoplasm] + proton [cytoplasm] + hydrogenphosphate [cytoplasm]

184. Glycylproline diffusion extracellular to periplasm
   Glycylproline [extracellular] ⇌ Glycylproline [periplasm]

185. Glycyl-L-proline transport via ABC system, periplasmatic
   ATP [cytoplasm] + Glycylproline [periplasm] + Water [cytoplasm] → ADP [cytoplasm] + Glycylproline [cytoplasm] + proton [cytoplasm] + hydrogenphosphate [cytoplasm]

186. Glycyl-L-tyrosine diffusion extracellular to periplasm
   Glycyl-L-tyrosine [extracellular] ⇌ Glycyl-L-tyrosine [periplasm]

187. Glycyl-L-tyrosine transport via ABC system, periplasmatic
   ATP [cytoplasm] + Glycyl-L-tyrosine [periplasm] + Water [cytoplasm] → ADP [cytoplasm] + Glycyl-L-tyrosine [cytoplasm] + proton [cytoplasm] + hydrogenphosphate [cytoplasm]

188. Glycine diffusion extracellular to periplasm
   Glycine [extracellular] ⇌ Glycine [periplasm]

189. Water diffusion extracellular to periplasm
   Water [extracellular] ⇌ Water [periplasm]

190. H2O Transport via Diffusion, periplasmatic
   Water [periplasm] ⇌ Water [cytoplasm]

191. Malonate diffusion extracellular to periplasm
   Malonate [extracellular] ⇌ Malonate [periplasm]

192. Transport of malonate [extraorganism-cytosol](secondary symport), periplasmatic
   Malonate [periplasm] + Sodium [periplasm] ⇌ Malonate [cytoplasm] + Sodium [cytoplasm]

193. Hexadecanoate (n-C16:0) diffusion extracellular to periplasm
   Hexadecanoate (n-C16:0) [extracellular] ⇌ Hexadecanoate (n-C16:0) [periplasm]

194. Hexadecanoate transport via proton symport, periplasmatic
   proton [periplasm] + Hexadecanoate (n-C16:0) [periplasm] → proton [cytoplasm] + Hexadecanoate (n-C16:0) [cytoplasm]

195. hexanesulfonate diffusion extracellular to periplasm
   hexanesulfonate [extracellular] ⇌ hexanesulfonate [periplasm]

196. hexanesulfonate transport via ABC system, periplasmatic
   ATP [cytoplasm] + Water [cytoplasm] + hexanesulfonate [periplasm] → ADP [cytoplasm] + proton [cytoplasm] + hexanesulfonate [cytoplasm] + hydrogenphosphate [cytoplasm]

197. Mercury (Hg+2) ABC transporter, periplasmatic
   ATP [cytoplasm] + Water [cytoplasm] + Hg2+ [cytoplasm] → ADP [cytoplasm] + proton [cytoplasm] + Hg2+ [periplasm] + hydrogenphosphate [cytoplasm]

198. Hg2+ diffusion extracellular to periplasm
   Hg2+ [extracellular] ⇌ Hg2+ [periplasm]

199. L-histidine diffusion extracellular to periplasm
   L-histidine [extracellular] ⇌ L-histidine [periplasm]

200. L-histidine transport via ABC system, periplasmatic, EC 3.6.3.21
   ATP [cytoplasm] + Water [cytoplasm] + L-histidine [periplasm] → ADP [cytoplasm] + proton [cytoplasm] + L-histidine [cytoplasm] + hydrogenphosphate [cytoplasm]

201. L-histidine reversible transport via proton symport, periplasmatic
   proton [periplasm] + L-histidine [periplasm] ⇌ proton [cytoplasm] + L-histidine [cytoplasm]

202. Hypoxanthine diffusion extracellular to periplasm
   Hypoxanthine [extracellular] ⇌ Hypoxanthine [periplasm]

203. Hypoxanthine Transport, periplasmatic
   Hypoxanthine [periplasm] ⇌ Hypoxanthine [cytoplasm]

204. proton diffusion extracellular to periplasm
   proton [extracellular] ⇌ proton [periplasm]

205. L-isoleucine diffusion extracellular to periplasm
   L-isoleucine [extracellular] ⇌ L-isoleucine [periplasm]

206. L-isoleucine transport via ABC system, periplasmatic
   ATP [cytoplasm] + Water [cytoplasm] + L-isoleucine [periplasm] → ADP [cytoplasm] + proton [cytoplasm] + L-isoleucine [cytoplasm] + hydrogenphosphate [cytoplasm]

207. L-isoleucine reversible transport via proton symport, periplasmatic
   proton [periplasm] + L-isoleucine [periplasm] ⇌ proton [cytoplasm] + L-isoleucine [cytoplasm]

208. Isethionic acid diffusion extracellular to periplasm
   Isethionic acid [extracellular] ⇌ Isethionic acid [periplasm]

209. isethionate transport via ABC system, periplasmatic
   ATP [cytoplasm] + Water [cytoplasm] + Isethionic acid [periplasm] → ADP [cytoplasm] + proton [cytoplasm] + Isethionic acid [cytoplasm] + hydrogenphosphate [cytoplasm]

210. Isoniazid diffusion extracellular to periplasm
   Isoniazid [extracellular] ⇌ Isoniazid [periplasm]

211. Isoniazid permease, periplasmatic
   Isoniazid [periplasm] ⇌ Isoniazid [cytoplasm]

212. Isobutyrate, 2-Methylpropanoate diffusion extracellular to periplasm
   Isobutyrate, 2-Methylpropanoate [extracellular] ⇌ Isobutyrate, 2-Methylpropanoate [periplasm]

213. Isobutyrate transport via proton symport, periplasmatic
   proton [periplasm] + Isobutyrate, 2-Methylpropanoate [periplasm] ⇌ proton [cytoplasm] + Isobutyrate, 2-Methylpropanoate [cytoplasm]

214. Isovalerate, 3-Methylbutanoate diffusion extracellular to periplasm
   Isovalerate, 3-Methylbutanoate [extracellular] ⇌ Isovalerate, 3-Methylbutanoate [periplasm]

215. Isovalerate transport via proton symport, periplasmatic
   proton [periplasm] + Isovalerate, 3-Methylbutanoate [periplasm] ⇌ proton [cytoplasm] + Isovalerate, 3-Methylbutanoate [cytoplasm]

216. D-lactate diffusion extracellular to periplasm
   D-lactate [extracellular] ⇌ D-lactate [periplasm]

217. D-Lactate Transport via Proton Symport, periplasmatic
   proton [periplasm] + D-lactate [periplasm] ⇌ proton [cytoplasm] + D-lactate [cytoplasm]

218. L-lactate diffusion extracellular to periplasm
   L-lactate [extracellular] ⇌ L-lactate [periplasm]

219. L-Lactate Reversible Transport via Proton Symport, periplasmatic
   proton [periplasm] + L-lactate [periplasm] ⇌ proton [cytoplasm] + L-lactate [cytoplasm]

220. L-cysteate(1-) diffusion extracellular to periplasm
   L-cysteate(1-) [extracellular] ⇌ L-cysteate(1-) [periplasm]

221. L-cysteate transport via ABC system, periplasmatic
   L-cysteate(1-) [periplasm] + ATP [cytoplasm] + Water [cytoplasm] → L-cysteate(1-) [cytoplasm] + ADP [cytoplasm] + proton [cytoplasm] + hydrogenphosphate [cytoplasm]

222. L-leucine diffusion extracellular to periplasm
   L-leucine [extracellular] ⇌ L-leucine [periplasm]

223. L-leucine transport via ABC system, periplasmatic
   ATP [cytoplasm] + Water [cytoplasm] + L-leucine [periplasm] → ADP [cytoplasm] + proton [cytoplasm] + L-leucine [cytoplasm] + hydrogenphosphate [cytoplasm]

224. L-leucine reversible transport via proton symport, periplasmatic
   proton [periplasm] + L-leucine [periplasm] ⇌ proton [cytoplasm] + L-leucine [cytoplasm]

225. Glycodeoxycholic Acid diffusion extracellular to periplasm
   Glycodeoxycholic Acid [extracellular] ⇌ Glycodeoxycholic Acid [periplasm]

226. (S)-malate(2-) diffusion extracellular to periplasm
   L-malate [extracellular] ⇌ L-malate [periplasm]

227. Malate transport via proton symport (2 H), periplasmatic
   2 proton [periplasm] + L-malate [periplasm] → 2 proton [cytoplasm] + L-malate [cytoplasm]

228. L-malate reversible transport via proton symport, periplasmatic
   proton [periplasm] + L-malate [periplasm] ⇌ proton [cytoplasm] + L-malate [cytoplasm]

229. L-methionyl-L-alanine diffusion extracellular to periplasm
   L-methionyl-L-alanine [extracellular] ⇌ L-methionyl-L-alanine [periplasm]

230. L-methionyl-L-alanine transport via ABC system, periplasmatic
   ATP [cytoplasm] + Water [cytoplasm] + L-methionyl-L-alanine [periplasm] → ADP [cytoplasm] + proton [cytoplasm] + L-methionyl-L-alanine [cytoplasm] + hydrogenphosphate [cytoplasm]

231. L-methionine-R-sulfoxide diffusion extracellular to periplasm
   L-methionine-R-sulfoxide [extracellular] ⇌ L-methionine-R-sulfoxide [periplasm]

232. L-methionine R-oxide transport via ABC system, periplasmatic
   ATP [cytoplasm] + Water [cytoplasm] + L-methionine-R-sulfoxide [periplasm] → ADP [cytoplasm] + proton [cytoplasm] + L-methionine-R-sulfoxide [cytoplasm] + hydrogenphosphate [cytoplasm]

233. L-Methionine Sulfoxide diffusion extracellular to periplasm
   L-Methionine Sulfoxide [extracellular] ⇌ L-Methionine Sulfoxide [periplasm]

234. L-methionine S-oxide transport via ABC system, periplasmatic
   ATP [cytoplasm] + Water [cytoplasm] + L-Methionine Sulfoxide [periplasm] → ADP [cytoplasm] + proton [cytoplasm] + L-Methionine Sulfoxide [cytoplasm] + hydrogenphosphate [cytoplasm]

235. D-Methionine diffusion extracellular to periplasm
   D-Methionine [extracellular] ⇌ D-Methionine [periplasm]

236. D-methionine transport via ABC system, periplasmatic
   ATP [cytoplasm] + Water [cytoplasm] + D-Methionine [periplasm] → ADP [cytoplasm] + proton [cytoplasm] + D-Methionine [cytoplasm] + hydrogenphosphate [cytoplasm]

237. L-methionine diffusion extracellular to periplasm
   L-methionine [extracellular] ⇌ L-methionine [periplasm]

238. L-methionine transport via ABC system, periplasmatic
   ATP [cytoplasm] + Water [cytoplasm] + L-methionine [periplasm] → ADP [cytoplasm] + proton [cytoplasm] + L-methionine [cytoplasm] + hydrogenphosphate [cytoplasm]

239. magnesium diffusion extracellular to periplasm
   magnesium [extracellular] ⇌ magnesium [periplasm]

240. magnesium transport via ABC system, periplasmatic
   ATP [cytoplasm] + Water [cytoplasm] + magnesium [periplasm] → ADP [cytoplasm] + proton [cytoplasm] + magnesium [cytoplasm] + hydrogenphosphate [cytoplasm]

241. magnesium transport in/out via permease (no H+), periplasmatic
   magnesium [cytoplasm] ⇌ magnesium [periplasm]

242. Mn2+ diffusion extracellular to periplasm
   Mn2+ [extracellular] ⇌ Mn2+ [periplasm]

243. manganese transport in via proton symport, periplasmatic
   proton [periplasm] + Mn2+ [periplasm] → proton [cytoplasm] + Mn2+ [cytoplasm]

244. D-Mannitol diffusion extracellular to periplasm
   D-Mannitol [extracellular] ⇌ D-Mannitol [periplasm]

245. mannitol transport in via proton symport, periplasmatic
   proton [periplasm] + D-Mannitol [periplasm] ⇌ proton [cytoplasm] + D-Mannitol [cytoplasm]

246. 3-(n-Morpholino)Propanesulfonic Acid diffusion extracellular to periplasm
   3-(n-Morpholino)Propanesulfonic Acid [extracellular] ⇌ 3-(n-Morpholino)Propanesulfonic Acid [periplasm]

247. MOPS transport via ABC system, periplasmatic
   ATP [cytoplasm] + Water [cytoplasm] + 3-(n-Morpholino)Propanesulfonic Acid [periplasm] → ADP [cytoplasm] + proton [cytoplasm] + 3-(n-Morpholino)Propanesulfonic Acid [cytoplasm] + hydrogenphosphate [cytoplasm]

248. Menaquinone 7 diffusion extracellular to periplasm
   Menaquinone 7 [extracellular] ⇌ Menaquinone 7 [periplasm]

249. Menaquinone secretion (menaquinone 7), periplasmatic
   Menaquinone 7 [periplasm] → Menaquinone 7 [cytoplasm]

250. methanesulfonate diffusion extracellular to periplasm
   methanesulfonate [extracellular] ⇌ methanesulfonate [periplasm]

251. methanesulfonate transport via ABC system (periplasm), periplasmatic
   ATP [cytoplasm] + Water [cytoplasm] + methanesulfonate [periplasm] → ADP [cytoplasm] + proton [cytoplasm] + methanesulfonate [cytoplasm] + hydrogenphosphate [cytoplasm]

252. Sodium diffusion extracellular to periplasm
   Sodium [extracellular] ⇌ Sodium [periplasm]

253. Sodium Proton Antiporter (H:Na Is 1:1), periplasmatic
   proton [periplasm] + Sodium [cytoplasm] ⇌ proton [cytoplasm] + Sodium [periplasm]

254. Nitrosochloramphenicol diffusion extracellular to periplasm
   Nitrosochloramphenicol [extracellular] ⇌ Nitrosochloramphenicol [periplasm]

255. Nitrosochloramphenicol transport, reversible, hypothetical reaction, periplasmatic
   Nitrosochloramphenicol [periplasm] ⇌ Nitrosochloramphenicol [cytoplasm]

256. Transport of Ammonium ion, periplasmatic
   Ammonium [periplasm] ⇌ Ammonium [cytoplasm]

257. Ammonium diffusion extracellular to periplasm
   Ammonium [extracellular] ⇌ Ammonium [periplasm]

258. NMN diffusion extracellular to periplasm
   NMN [extracellular] ⇌ NMN [periplasm]

259. NMN permease, periplasmatic
   NMN [periplasm] → NMN [cytoplasm]

260. Nitrite diffusion extracellular to periplasm
   Nitrite [extracellular] ⇌ Nitrite [periplasm]

261. nitrite transport in via proton symport, reversible, periplasmatic
   proton [periplasm] + Nitrite [periplasm] ⇌ proton [cytoplasm] + Nitrite [cytoplasm]

262. Nitrate diffusion extracellular to periplasm
   Nitrate [extracellular] ⇌ Nitrate [periplasm]

263. nitrate transport via ABC system, periplasmatic, EC 3.6.3.26
   ATP [cytoplasm] + Water [cytoplasm] + Nitrate [periplasm] → ADP [cytoplasm] + proton [cytoplasm] + Nitrate [cytoplasm] + hydrogenphosphate [cytoplasm]

264. nitrate transport in via proton symport, periplasmatic
   proton [periplasm] + Nitrate [periplasm] → proton [cytoplasm] + Nitrate [cytoplasm]

265. Nitrazepam, Benzalin, Neozepam diffusion extracellular to periplasm
   Nitrazepam, Benzalin, Neozepam [extracellular] ⇌ Nitrazepam, Benzalin, Neozepam [periplasm]

266. Nitrazepam transport, reversible, hypothetical reaction, periplasmatic
   Nitrazepam, Benzalin, Neozepam [periplasm] ⇌ Nitrazepam, Benzalin, Neozepam [cytoplasm]

267. O2 transport in via diffusion, periplasmatic
   O2 [periplasm] → O2 [cytoplasm]

268. O2 diffusion extracellular to periplasm
   O2 [extracellular] ⇌ O2 [periplasm]

269. octadecanoate (n-C18:0) diffusion extracellular to periplasm
   octadecanoate (n-C18:0) [extracellular] ⇌ octadecanoate (n-C18:0) [periplasm]

270. Octadecanoate transport via proton symport, periplasmatic
   proton [periplasm] + octadecanoate (n-C18:0) [periplasm] → proton [cytoplasm] + octadecanoate (n-C18:0) [cytoplasm]

271. Oxalate secretion by diffusion, periplasmatic
   oxalate(2-) [cytoplasm] → oxalate(2-) [periplasm]

272. oxalate(2-) diffusion extracellular to periplasm
   oxalate(2-) [extracellular] ⇌ oxalate(2-) [periplasm]

273. Lead diffusion extracellular to periplasm
   Lead [extracellular] ⇌ Lead [periplasm]

274. Lead (Pb+2) ABC transporter, periplasmatic
   ATP [cytoplasm] + Water [cytoplasm] + Lead [cytoplasm] → ADP [cytoplasm] + proton [cytoplasm] + Lead [periplasm] + hydrogenphosphate [cytoplasm]

275. Protoheme diffusion extracellular to periplasm
   Protoheme [extracellular] ⇌ Protoheme [periplasm]

276. Heme transport via ABC system, periplasmatic
   ATP [cytoplasm] + Water [cytoplasm] + Protoheme [periplasm] → ADP [cytoplasm] + proton [cytoplasm] + Protoheme [cytoplasm] + hydrogenphosphate [cytoplasm]

277. L-phenylalanine diffusion extracellular to periplasm
   L-phenylalanine [extracellular] ⇌ L-phenylalanine [periplasm]

278. L-phenylalanine reversible transport via proton symport, periplasmatic
   proton [periplasm] + L-phenylalanine [periplasm] ⇌ proton [cytoplasm] + L-phenylalanine [cytoplasm]

279. phosphate transport via ABC system, periplasmatic
   ATP [cytoplasm] + Water [cytoplasm] + hydrogenphosphate [periplasm] → ADP [cytoplasm] + proton [cytoplasm] + 2 hydrogenphosphate [cytoplasm]

280. PIt6b irreversible, periplasmatic
   proton [periplasm] + hydrogenphosphate [periplasm] → proton [cytoplasm] + hydrogenphosphate [cytoplasm]

281. PIt7ir, periplasmatic
   3 Sodium [periplasm] + hydrogenphosphate [periplasm] → 3 Sodium [cytoplasm] + hydrogenphosphate [cytoplasm]

282. hydrogenphosphate diffusion extracellular to periplasm
   hydrogenphosphate [extracellular] ⇌ hydrogenphosphate [periplasm]

283. Propionate transport via proton symport reversible, periplasmatic
   proton [cytoplasm] + Propionate [cytoplasm] ⇌ proton [periplasm] + Propionate [periplasm]

284. propionate diffusion extracellular to periplasm
   Propionate [extracellular] ⇌ Propionate [periplasm]

285. Diphosphate export via proton symport, periplasmatic
   proton [cytoplasm] + Diphosphate [cytoplasm] → proton [periplasm] + Diphosphate [periplasm]

286. Diphosphate diffusion extracellular to periplasm
   Diphosphate [extracellular] ⇌ Diphosphate [periplasm]

287. L-proline diffusion extracellular to periplasm
   L-proline [extracellular] ⇌ L-proline [periplasm]

288. L-proline transport via ABC system, periplasmatic
   ATP [cytoplasm] + Water [cytoplasm] + L-proline [periplasm] → ADP [cytoplasm] + proton [cytoplasm] + hydrogenphosphate [cytoplasm] + L-proline [cytoplasm]

289. L-Proline Reversible Transport via Proton Symport, periplasmatic
   proton [periplasm] + L-proline [periplasm] ⇌ proton [cytoplasm] + L-proline [cytoplasm]

290. Na+/Proline-L Symporter, periplasmatic
   Sodium [periplasm] + L-proline [periplasm] → Sodium [cytoplasm] + L-proline [cytoplasm]

291. Putrescine diffusion extracellular to periplasm
   Putrescine [extracellular] ⇌ Putrescine [periplasm]

292. Putrescine-ABC transport, periplasmatic, EC 3.6.3.31
   ATP [cytoplasm] + Water [cytoplasm] + Putrescine [periplasm] → ADP [cytoplasm] + proton [cytoplasm] + hydrogenphosphate [cytoplasm] + Putrescine [cytoplasm]

293. putrescine transport in via proton symport, periplasmatic
   proton [periplasm] + Putrescine [periplasm] ⇌ proton [cytoplasm] + Putrescine [cytoplasm]

294. pyruvate diffusion extracellular to periplasm
   Pyruvate [extracellular] ⇌ Pyruvate [periplasm]

295. R406 diffusion extracellular to periplasm
   R406 [extracellular] ⇌ R406 [periplasm]

296. R788 (Fostamatinib) diffusion extracellular to periplasm
   R788 (Fostamatinib) [extracellular] ⇌ R788 (Fostamatinib) [periplasm]

297. D-ribose diffusion extracellular to periplasm
   D-ribose [extracellular] ⇌ D-ribose [periplasm]

298. D-ribose transport via ABC system, periplasmatic, EC 3.6.3.17
   ATP [cytoplasm] + Water [cytoplasm] + D-ribose [periplasm] → ADP [cytoplasm] + proton [cytoplasm] + hydrogenphosphate [cytoplasm] + D-ribose [cytoplasm]

299. D-ribose transport out via ABC system, periplasmatic
   ATP [cytoplasm] + Water [cytoplasm] + D-ribose [cytoplasm] → ADP [cytoplasm] + proton [cytoplasm] + hydrogenphosphate [cytoplasm] + D-ribose [periplasm]

300. L-serine diffusion extracellular to periplasm
   L-serine [extracellular] ⇌ L-serine [periplasm]

301. L-serine reversible transport via proton symport, periplasmatic
   proton [periplasm] + L-serine [periplasm] ⇌ proton [cytoplasm] + L-serine [cytoplasm]

302. sulfate diffusion extracellular to periplasm
   sulfate [extracellular] ⇌ sulfate [periplasm]

303. sulfate transport in via proton symport, periplasmatic
   proton [periplasm] + sulfate [periplasm] ⇌ proton [cytoplasm] + sulfate [cytoplasm]

304. sulfate transport via ABC system, periplasmatic, EC 3.6.3.25
   ATP [cytoplasm] + Water [cytoplasm] + sulfate [periplasm] → ADP [cytoplasm] + proton [cytoplasm] + hydrogenphosphate [cytoplasm] + sulfate [cytoplasm]

305. Spermidine diffusion extracellular to periplasm
   Spermidine [extracellular] ⇌ Spermidine [periplasm]

306. spermidine transport via ABC system, periplasmatic, EC 3.6.3.31
   ATP [cytoplasm] + Water [cytoplasm] + Spermidine [periplasm] → ADP [cytoplasm] + proton [cytoplasm] + hydrogenphosphate [cytoplasm] + Spermidine [cytoplasm]

307. Succinate diffusion extracellular to periplasm
   Succinate [extracellular] ⇌ Succinate [periplasm]

308. succinate transport via proton symport (2 H), periplasmatic
   2 proton [periplasm] + Succinate [periplasm] → 2 proton [cytoplasm] + Succinate [cytoplasm]

309. Succinate transport via diffusion, periplasmatic
   Succinate [cytoplasm] ⇌ Succinate [periplasm]

310. sulfoacetate diffusion extracellular to periplasm
   sulfoacetate [extracellular] ⇌ sulfoacetate [periplasm]

311. sulfoacetate transport via ABC system, periplasmatic
   ATP [cytoplasm] + Water [cytoplasm] + sulfoacetate [periplasm] → ADP [cytoplasm] + proton [cytoplasm] + hydrogenphosphate [cytoplasm] + sulfoacetate [cytoplasm]

312. Taurine diffusion extracellular to periplasm
   Taurine [extracellular] ⇌ Taurine [periplasm]

313. taurine transport via ABC system, periplasmatic, EC 3.6.3.36
   ATP [cytoplasm] + Water [cytoplasm] + Taurine [periplasm] → ADP [cytoplasm] + proton [cytoplasm] + hydrogenphosphate [cytoplasm] + Taurine [cytoplasm]

314. Taurocholate diffusion extracellular to periplasm
   taurocholate [extracellular] ⇌ taurocholate [periplasm]

315. taurochenodeoxycholate diffusion extracellular to periplasm
   taurochenodeoxycholate [extracellular] ⇌ taurochenodeoxycholate [periplasm]

316. Taurodeoxycholic acid diffusion extracellular to periplasm
   Taurodeoxycholic acid [extracellular] ⇌ Taurodeoxycholic acid [periplasm]

317. Thiamin diffusion extracellular to periplasm
   Thiamin [extracellular] ⇌ Thiamin [periplasm]

318. Thiamine Transport in via Proton Antiport, periplasmatic
   proton [cytoplasm] + Thiamin [periplasm] ⇌ proton [periplasm] + Thiamin [cytoplasm]

319. Toluene transport via proton symport, periplasmatic
   proton [periplasm] + Toluene [periplasm] ⇌ proton [cytoplasm] + Toluene [cytoplasm]

320. Trimethylamine N-oxide diffusion extracellular to periplasm
   Trimethylamine N-oxide [extracellular] ⇌ Trimethylamine N-oxide [periplasm]

321. trimethylamine diffusion extracellular to periplasm
   trimethylamine [extracellular] ⇌ trimethylamine [periplasm]

322. Trimethylamine transport via proton symport, reversible, periplasmatic
   proton [periplasm] + trimethylamine [periplasm] ⇌ proton [cytoplasm] + trimethylamine [cytoplasm]

323. L-tryptophan diffusion extracellular to periplasm
   L-tryptophan [extracellular] ⇌ L-tryptophan [periplasm]

324. L-tryptophan reversible transport via proton symport, periplasmatic
   proton [periplasm] + L-tryptophan [periplasm] ⇌ proton [cytoplasm] + L-tryptophan [cytoplasm]

325. thiosulfate(2-) diffusion extracellular to periplasm
   thiosulfate(2-) [extracellular] ⇌ thiosulfate(2-) [periplasm]

326. thiosulfate transport via ABC system, periplasmatic, EC 3.6.3.25
   ATP [cytoplasm] + Water [cytoplasm] + thiosulfate(2-) [periplasm] → ADP [cytoplasm] + proton [cytoplasm] + hydrogenphosphate [cytoplasm] + thiosulfate(2-) [cytoplasm]

327. tetradecanoate (n-C14:0) diffusion extracellular to periplasm
   tetradecanoate (n-C14:0) [extracellular] ⇌ tetradecanoate (n-C14:0) [periplasm]

328. Tetradecanoate transport via proton symport, periplasmatic
   proton [periplasm] + tetradecanoate (n-C14:0) [periplasm] → proton [cytoplasm] + tetradecanoate (n-C14:0) [cytoplasm]

329. L-tyrosine diffusion extracellular to periplasm
   L-tyrosine [extracellular] ⇌ L-tyrosine [periplasm]

330. L-tyrosine reversible transport via proton symport, periplasmatic
   proton [periplasm] + L-tyrosine [periplasm] ⇌ proton [cytoplasm] + L-tyrosine [cytoplasm]

331. uracil diffusion extracellular to periplasm
   uracil [extracellular] ⇌ uracil [periplasm]

332. uracil transport in via proton symport, periplasmatic
   proton [periplasm] + uracil [periplasm] → proton [cytoplasm] + uracil [cytoplasm]

333. Urea diffusion extracellular to periplasm
   Urea [extracellular] ⇌ Urea [periplasm]

334. Urea Transport via Facilitate Diffusion, periplasmatic
   Urea [periplasm] ⇌ Urea [cytoplasm]

335. L-valine diffusion extracellular to periplasm
   L-valine [extracellular] ⇌ L-valine [periplasm]

336. L-valine transport via ABC system, periplasmatic
   ATP [cytoplasm] + Water [cytoplasm] + L-valine [periplasm] → ADP [cytoplasm] + proton [cytoplasm] + hydrogenphosphate [cytoplasm] + L-valine [cytoplasm]

337. L-valine reversible transport via proton symport, periplasmatic
   proton [periplasm] + L-valine [periplasm] ⇌ proton [cytoplasm] + L-valine [cytoplasm]

338. Xanthine diffusion extracellular to periplasm
   Xanthine [extracellular] ⇌ Xanthine [periplasm]

339. xanthine transport in via proton symport, periplasmatic
   proton [periplasm] + Xanthine [periplasm] → proton [cytoplasm] + Xanthine [cytoplasm]